Cardiolipin Biosynthesis CL(a-13:0/i-18:0/i-22:0/i-19:0)[rac] (SMP0522804)

Organism: Mus musculus
Category: Metabolite Pathway / Metabolic

Summary:
Cardiolipin (CL) is an important component of the inner mitochondrial membrane where it constitutes about 20% of the total lipid composition. It is essential for the optimal function of numerous enzymes that are involved in mitochondrial energy metabolism (Wikipedia). Cardiolipin biosynthesis occurs mainly in the mitochondria, but there also exists an alternative synthesis route for CDP-diacylglycerol that takes place in the endoplasmic reticulum. This second route may supplement this pathway. All membrane-localized enzymes are coloured dark green in the image. First, dihydroxyacetone phosphate (or glycerone phosphate) from glycolysis is used by the cytosolic enzyme glycerol-3-phosphate dehydrogenase [NAD(+)] to synthesize sn-glycerol 3-phosphate. Second, the mitochondrial outer membrane enzyme glycerol-3-phosphate acyltransferase esterifies an acyl-group to the sn-1 position of sn-glycerol 3-phosphate to form 1-acyl-sn-glycerol 3-phosphate (lysophosphatidic acid or LPA). Third, the enzyme 1-acyl-sn-glycerol-3-phosphate acyltransferase converts LPA into phosphatidic acid (PA or 1,2-diacyl-sn-glycerol 3-phosphate) by esterifying an acyl-group to the sn-2 position of the glycerol backbone. PA is then transferred to the inner mitochondrial membrane to continue cardiolipin synthesis. Fourth, magnesium-dependent phosphatidate cytidylyltransferase catalyzes the conversion of PA into CDP-diacylglycerol. Fifth, CDP-diacylglycerol--glycerol-3-phosphate 3-phosphatidyltransferase synthesizes phosphatidylglycerophosphate (PGP). Sixth, phosphatidylglycerophosphatase and protein-tyrosine phosphatase dephosphorylates PGP to form phosphatidylglycerol (PG). Last, cardiolipin synthase catalyzes the synthesis of cardiolipin by transferring a phosphatidyl group from a second CDP-diacylglycerol to PG. It requires a divalent metal cation cofactor.

References:
PMID 3027100, PMID 3755721, PMID 3015943, PMID 1721057, PMID 16682971, PMID 16141072